One subsystem of SRR9274719.asm1 (Gibbons-Lab/2021_microbiome_course_data), a genome-scale metabolic model of an organism or community that the file does not name: 6 reactions and 3 genes.
The model file names no subsystems; reactions are grouped by the subsystem or pathway that their identifiers have in BiGG, VMH, KEGG or MetaCyc, so a group may be only a fragment of its pathway.

- ATP [cytosol] + Fe(III)dicitrate [periplasm] + H2O [cytosol] -> ADP [cytosol] + Fe(III)dicitrate [cytosol] + H+ [cytosol] + Phosphate [cytosol]. Iron transport from ferric dicitrate via ABC system  periplasm, encoded by k141_41_179 or k141_62_12.
- 2 Citrate + Iron (Fe3+) <-> Fe(III)dicitrate in the cytosol. Ferric dicitrate chelation, spontaneous (no gene).
- Ferrypyoverdine P putida KT2440 specific [extracellular space] + H+ [periplasm] -> Ferrypyoverdine P putida KT2440 specific [periplasm] + H+ [cytosol]. Ferrypioverdine  Pputida specific  Ton dependent transport, no gene assigned.
- 2 Ferrypyoverdine P putida KT2440 specific + Reduced pyrroloquinoline-quinone <-> 2 Fe2+ + 2 H+ + Pyrroloquinoline-quinone + 2 Pyoverdine P putida specific in the periplasm. Ferrypyoverdine  dissociation reduction  Pputida specific, no gene assigned.
- ATP [cytosol] + H2O [cytosol] + Pyoverdine P putida specific [periplasm] -> ADP [cytosol] + H+ [cytosol] + Phosphate [cytosol] + Pyoverdine P putida specific [extracellular space]. Pyoverdine export system, encoded by k141_38_124.
- Iron (Fe3+) + Pyoverdine P putida specific <-> Ferrypyoverdine P putida KT2440 specific in the extracellular space. Ferripyoverdine complex formation  P putida KT2440 specific, spontaneous (no gene).

Subsystem: Iron uptake and metabolism